Phosphatidylethanolamine Biosynthesis PE(16:0/PGE1) (SMP0127221, PW128840)

Organism: Homo sapiens
Category: Metabolite Pathway / Metabolic

Reactions among these elements:
1. Ethanolamine + Adenosine triphosphate => O-Phosphoethanolamine + Adenosine diphosphate + Hydrogen Ion; enzyme: Choline/ethanolamine kinase (CHKA)
2. Cytidine triphosphate + O-Phosphoethanolamine => Pyrophosphate + CDP-ethanolamine; enzyme: Ethanolamine-phosphate cytidylyltransferase (PCYT2)

Proteins:
Choline/ethanolamine kinase (CHKB, Q9Y259); Ethanolamine-phosphate cytidylyltransferase (PCYT2, Q99447); PhosphatidylSerine SYnthase; Choline/EthanolaminePhosphoTransferase

Genes in the diagram:
CHKA, PTDSS1, PISD, CEPT1

Metabolites:
Adenosine diphosphate; Adenosine triphosphate; Carbon dioxide; CDP-ethanolamine; Choline; Cytidine monophosphate; Cytidine triphosphate; Ethanolamine; Hydrogen Ion; L-Serine; O-Phosphoethanolamine; Phosphatidylcholine; Pyrophosphate

Summary:
Phosphatidylethanolamines (PE) are a class of phospholipids that incorporate a phosphoric acid headgroup into a diacylglycerol backbone. They are the second most abundant phospholipid in eukaryotic cell membranes, and contrary to phosphatidylcholine, it is concentrated with phosphatidylserine in the cell membrane's inner leaflet. In Homo sapiens, there exist two phosphatidylethanolamine biosynthesis pathways. In the visualization, all enzymes that are dark green in colour are membrane-localized. The first pathway synthesizes phosphatidylethanolamine from ethanolamine via the Kennedy pathway. First, the cytosol-localized enzyme choline/ethanolamine kinase catalyzes the conversion of choline into phosphocholine. Second, choline-phosphate cytidylyltransferase, localized to the endoplasmic reticulum membrane, catalyzes the conversion of phosphocholine to CDP-choline. Last, choline/ethanolaminephosphotransferase catalyzes phosphatidylcholine biosynthesis from CDP-choline. It requires either magnesium or manganese ions as cofactors. Phosphatidylethanolamine is also synthesized from phosphatidylserine at the mitochondrial inner membrane by phosphatidylserine decarboxylase. Phosphatidylserine, itself, is synthesized using a base-exchange reaction with phosphatidylcholine. This reaction is catalyzed by phosphatidylserine synthase which is located in the endoplasmic reticulum membrane.

References:
PMID 22791820, PMID 10893425, PMID 19915674, PMID 1618328, PMID 16554811, PMID 15489334, PMID 9083101, PMID 14702039